# Cardiolipin Biosynthesis CL(18:4(6Z,9Z,12Z,15Z)/18:2(9Z,12Z)/14:0/20:3(11Z,14Z,17Z)) (SMP0660418)

Organism: Rattus norvegicus
Category: Metabolite Pathway / Metabolic
Propagated by homology from SMP02

## Description
Cardiolipin (CL) is an important component of the inner mitochondrial membrane where it constitutes about 20% of the total lipid composition. It is essential for the optimal function of numerous enzymes that are involved in mitochondrial energy metabolism (Wikipedia). Cardiolipin biosynthesis occurs mainly in the mitochondria, but there also exists an alternative synthesis route for CDP-diacylglycerol that takes place in the endoplasmic reticulum. This second route may supplement this pathway. All membrane-localized enzymes are coloured dark green in the image. First, dihydroxyacetone phosphate (or glycerone phosphate) from glycolysis is used by the cytosolic enzyme glycerol-3-phosphate dehydrogenase [NAD(+)] to synthesize sn-glycerol 3-phosphate. Second, the mitochondrial outer membrane enzyme glycerol-3-phosphate acyltransferase esterifies an acyl-group to the sn-1 position of sn-glycerol 3-phosphate to form 1-acyl-sn-glycerol 3-phosphate (lysophosphatidic acid or LPA). Third, the enzyme 1-acyl-sn-glycerol-3-phosphate acyltransferase converts LPA into phosphatidic acid (PA or 1,2-diacyl-sn-glycerol 3-phosphate) by esterifying an acyl-group to the sn-2 position of the glycerol backbone. PA is then transferred to the inner mitochondrial membrane to continue cardiolipin synthesis. Fourth, magnesium-dependent phosphatidate cytidylyltransferase catalyzes the conversion of PA into CDP-diacylglycerol. Fifth, CDP-diacylglycerol--glycerol-3-phosphate 3-phosphatidyltransferase synthesizes phosphatidylglycerophosphate (PGP). Sixth, phosphatidylglycerophosphatase and protein-tyrosine phosphatase dephosphorylates PGP to form phosphatidylglycerol (PG). Last, cardiolipin synthase catalyzes the synthesis of cardiolipin by transferring a phosphatidyl group from a second CDP-diacylglycerol to PG. It requires a divalent metal cation cofactor.

## References
PMID 15057822, PMID 22673903, PMID 15489334, PMID 15632090